AGORA2 Escherichia coli 96 154: Fatty acid oxidation
Organism: Escherichia coli 96 154
21 reactions and 20 genes.

1. acetyl-CoA C-acyltransferase (butanoyl-CoA) (r) (ACACT2r), EC 2.3.1.16
   Acetyl-CoA + Butanoyl-CoA ⇌ 3-Oxohexanoyl-CoA + Coenzyme A  (cytosol)
   Genes: (EC96154_RS10575 or WP_000438729.1 or EC96154_RS17880 or WP_000531990.1) or (EC96154_RS17880 or EC96154_RS15585 or WP_000656029.1 or EC96154_RS10575)
   MetaNetX MNXR343

2. acetyl-CoA C-acyltransferase (hexanoyl-CoA) (r) (ACACT3r), EC 2.3.1.16
   Acetyl-CoA + Hexanoyl-CoA (n-C6:0CoA) ⇌ 3-Oxooctanoyl-CoA + Coenzyme A  (cytosol)
   Genes: WP_000438729.1 or WP_000531990.1 or EC96154_RS17880 or EC96154_RS10575
   MetaNetX MNXR344

3. acetyl-CoA C-acyltransferase (octanoyl-CoA) (r) (ACACT4r), EC 2.3.1.16
   Acetyl-CoA + Octanoyl-CoA (n-C8:0CoA) ⇌ 3-Oxodecanoyl-CoA + Coenzyme A  (cytosol)
   Genes: WP_000438729.1 or EC96154_RS17880 or WP_000531990.1 or EC96154_RS10575
   MetaNetX MNXR345

4. acetyl-CoA C-acyltransferase (decanoyl-CoA) (r) (ACACT5r), EC 2.3.1.16
   Acetyl-CoA + Decanoyl-CoA (n-C10:0CoA) ⇌ 3-Oxododecanoyl-CoA + Coenzyme A  (cytosol)
   Genes: EC96154_RS10575 or WP_000531990.1 or EC96154_RS17880 or WP_000438729.1
   MetaNetX MNXR346

5. acetyl-CoA C-acyltransferase (dodecanoyl-CoA) (r) (ACACT6r), EC 2.3.1.16
   Acetyl-CoA + Dodecanoyl-CoA (n-C12:0CoA) ⇌ 3-Oxotetradecanoyl-CoA + Coenzyme A  (cytosol)
   Genes: EC96154_RS10575 or WP_000531990.1 or EC96154_RS17880 or WP_000438729.1
   MetaNetX MNXR347

6. acetyl-CoA C-acyltransferase (tetradecanoyl-CoA) (r) (ACACT7r), EC 2.3.1.16
   Acetyl-CoA + Tetradecanoyl-CoA (n-C14:0CoA) ⇌ 3-oxopalmitoyl-CoA(4-) + Coenzyme A  (cytosol)
   Genes: EC96154_RS17880 or WP_000531990.1 or WP_000438729.1 or EC96154_RS10575
   MetaNetX MNXR348

7. O-Acylcarnitine acylhydrolase (ACAH)
   Water + O-Acylcarnitine ⇌ R total + L-Carnitine + proton  (cytosol)
   Genes: EC96154_RS03780 or WP_000815435.1

8. crotonobetainyl-CoA: carnitine CoA transferase (CRNCBCT), EC 2.8.3.21
   L-Carnitine + crotonobetainyl-CoA ⇌ L-Carnitinyl-CoA + crotonobetaine  (cytosol)
   Genes: EC96154_RS07385
   MetaNetX MNXR94174

9. Butyrobetainyl-CoA conversion to crotonobetainyl-CoA (BBTCOAOX)
   gamma-butyrobetainyl-CoA + Nicotinamide adenine dinucleotide ⇌ crotonobetainyl-CoA + proton + Nicotinamide adenine dinucleotide - reduced  (cytosol)

10. Acylcoa Hydrolase, Cis, Cis-11, 14-Eicosadienoyl Coenzyme A (CE4843HYDc)
   cis,cis-11,14-eicosadienoyl-CoA + Water → Coenzyme A + Cis,Cis-11,14-Eicosadienoic Acid + proton  (cytosol)
   Genes: EC96154_RS18790 or EC96154_RS05880

11. (13Z,16Z)-Docosadi-13,16-enoyl-CoA hydrolase (DCOAH)
   (13Z,16Z)-Docosadi-13,16-enoyl-CoA + Water ⇌ Coenzyme A + 13,16-Docosadienoic acid + 2 proton  (cytosol)
   Genes: EC96154_RS18790 or EC96154_RS05880

12. fatty-acyl-ACP hydrolase (FA80ACPHi), EC 3.1.2.21
   Water + Octanoyl-ACP (n-C8:0ACP) → acyl carrier protein + proton + octanoate (n-C8:0)  (cytosol)
   Genes: EC96154_RS05880 or EC96154_RS18790
   MetaNetX MNXR82687

13. Acetyl Coenzyme A Acp Transacylase (ACOATA), EC 2.3.1.38
   acyl carrier protein + Acetyl-CoA ⇌ Acetyl-ACP + Coenzyme A  (cytosol)
   Genes: EC96154_RS01955 and EC96154_RS01935
   MetaNetX MNXR35617

14. fatty-acyl-ACP hydrolase (FAACPH)
   Decanoyl-ACP (n-C10:0ACP) + Water ⇌ acyl carrier protein + caprate + proton  (cytosol)
   Genes: EC96154_RS05880 or EC96154_RS18790

15. Malonyl Coenzyme A-Acp Transacylase (MCOATA), EC 2.3.1.85
   acyl carrier protein + Malonyl-CoA ⇌ Coenzyme A + Malonyl-[acyl-carrier protein]  (cytosol)
   Genes: EC96154_RS01950
   MetaNetX MNXR35619

16. (3S)-3-Hydroxyacyl-CoA:NAD+ oxidoreductase (HACLCOAOR)
   (S)-3-Hydroxyacyl-CoA + Nicotinamide adenine dinucleotide ⇌ 3-Oxoacyl-CoA + proton + Nicotinamide adenine dinucleotide - reduced  (cytosol)
   Genes: EC96154_RS10570 or EC96154_RS17885

17. Palmitoyl Coenzyme A Hydrolase (HMR_0366), EC 3.1.2.2
   clupanodonyl CoA + Water → clupanodonic acid + Coenzyme A + proton  (cytosol)
   Genes: EC96154_RS05880 or EC96154_RS18790

18. Palmitoyl Coenzyme A Hydrolase (HMR_0382), EC 3.1.2.2
   11Z,14Z,17Z-Eicosatrienoyl Coenzyme A + Water → 11,14,17-Eicosatrienoic acid + Coenzyme A + proton  (cytosol)
   Genes: EC96154_RS05880 or EC96154_RS18790

19. Palmitoyl Coenzyme A Hydrolase (HMR_0414), EC 3.1.2.2
   adrenyl coenzyme A + Water → adrenic acid + Coenzyme A + proton  (cytosol)
   Genes: EC96154_RS18790 or EC96154_RS05880

20. Palmitoyl-CoA:retinol O-acyltransferase (PCOAAT)
   O2 + Palmitoyl-CoA (n-C16:0CoA) + All-trans-Retinol → Retinyl Palmitate + Coenzyme A + Water  (cytosol)
   Genes: WP_000086722.1 or WP_000582978.1 or EC96154_RS18100

21. (5-Glutamyl)-Peptide:Amino-Acid 5-Glutamyltransferase Arachidonic Acid Metabolism (r0641), EC 3.4.19.14
   Water + leukotriene C4(2-) ⇌ L-glutamate + Leukotriene D4  (cytosol)
   Genes: WP_000513775.1
   MetaNetX MNXR100134

Genes: EC96154_RS10575, WP_000438729.1, EC96154_RS17880, WP_000531990.1, EC96154_RS15585, WP_000656029.1, EC96154_RS03780, WP_000815435.1, EC96154_RS01955, EC96154_RS01935, EC96154_RS18790, EC96154_RS05880, EC96154_RS07385, EC96154_RS10570, EC96154_RS17885, EC96154_RS01950, WP_000086722.1, WP_000582978.1, EC96154_RS18100, WP_000513775.1